Atrazine degradation in Pseudomonas aeruginosa 39016
Subsystem of AGORA2 Pseudomonas aeruginosa 39016, a genome-scale metabolic model of Pseudomonas aeruginosa 39016, version 2.01. It holds 4 reactions and 6 genes.
Reactions are grouped by the subsystem they have in other AGORA2 strains.

reaction | equation | compartment | EC | gene rule | PMID
biuret amidohydrolase | Biuret + H2O ⇌ Allophanate + Ammonium | cytoplasm | - | WP_003097293.1 or PA39016_RS06260 or WP_003086490.1 or PA39016_RS32030 | -
Biuret amidohydrolase | Biuret + H2O + H+ ⇌ CO2 + Ammonium + Urea | cytoplasm | - | WP_003086490.1 or PA39016_RS06260 or PA39016_RS32030 or WP_003097293.1 | -
4-(Ethylamino)-2-hydroxy-6-(isopropylamino)-1,3,5-triazine ethylaminohydrolase | H2O + H+ + Hydroxyatrazine ⇌ Ethylamine + N-Isopropylammelide | cytoplasm | - | WP_003091346.1 or PA39016_RS18090 | -
4-(Ethylamino)-2-hydroxy-6-(isopropylamino)-1,3,5-triazine ethylaminohydrolase | 2-Chloro-4-hydroxy-6-amino-1,3,5-triazine + H2O ⇌ Hydrochloric Acid + Ammelide | cytoplasm | - | PA39016_RS18090 or WP_003091346.1 | -

Genes: WP_003097293.1, PA39016_RS06260, WP_003086490.1, PA39016_RS32030, WP_003091346.1, PA39016_RS18090